A KEGG organism pathway
Organism: Methylobacterium nodulans (Prokaryotes > Bacteria > Alphaproteobacteria > Methylobacterium)
Genes are placed on KEGG's reference pathway by orthology. The organism may not use every step.

[Reaction sequence 1]
1. Pyruvate => (S)-2-Acetolactate. (S)-2-Acetolactate + CO2 <=> 2 Pyruvate (R00226, EC 2.2.1.6). Catalysed by acetolactate synthase I/II/III large subunit: Mnod_1264, Mnod_2852, Mnod_3747, Mnod_5448, Mnod_6728, Mnod_8307, Mnod_8567; acetolactate synthase I/III small subunit: Mnod_5446.
2. (S)-2-Acetolactate <=> 3-Hydroxy-3-methyl-2-oxobutanoic acid (R05071, EC 1.1.1.86). Catalysed by ketol-acid reductoisomerase: Mnod_2857.
3. 3-Hydroxy-3-methyl-2-oxobutanoic acid => (R)-2,3-Dihydroxy-3-methylbutanoate. (R)-2,3-Dihydroxy-3-methylbutanoate + NADP+ <=> 3-Hydroxy-3-methyl-2-oxobutanoic acid + NADPH + H+ (R04440, EC 1.1.1.86). Catalysed by ketol-acid reductoisomerase: Mnod_2857.
* Alternative to steps 2-3: (S)-2-Acetolactate => (R)-2,3-Dihydroxy-3-methylbutanoate. (R)-2,3-Dihydroxy-3-methylbutanoate + NADP+ <=> (S)-2-Acetolactate + NADPH + H+ (R04439, EC 1.1.1.86). Catalysed by ketol-acid reductoisomerase: Mnod_2857.
4. (R)-2,3-Dihydroxy-3-methylbutanoate => 3-Methyl-2-oxobutanoic acid. (R)-2,3-Dihydroxy-3-methylbutanoate <=> 3-Methyl-2-oxobutanoic acid + H2O (R04441, EC 4.2.1.9). Catalysed by dihydroxy-acid dehydratase: Mnod_1829, Mnod_5368.
5. 3-Methyl-2-oxobutanoic acid <=> L-Valine. L-Valine + 2-Oxoglutarate <=> 3-Methyl-2-oxobutanoic acid + L-Glutamate (R01214, EC 2.6.1.42). Catalysed by branched-chain amino acid aminotransferase: Mnod_0051, Mnod_1805, Mnod_7270.
6. New starting compound: 2-Oxobutanoate => (S)-2-Aceto-2-hydroxybutanoate. Pyruvate + 2-Oxobutanoate <=> (S)-2-Aceto-2-hydroxybutanoate + CO2 (R08648, EC 2.2.1.6). Catalysed by acetolactate synthase I/II/III large subunit: Mnod_1264, Mnod_2852, Mnod_3747, Mnod_5448, Mnod_6728, Mnod_8307, Mnod_8567; acetolactate synthase I/III small subunit: Mnod_5446.
7. (S)-2-Aceto-2-hydroxybutanoate <=> (R)-3-Hydroxy-3-methyl-2-oxopentanoate (R05069, EC 1.1.1.86). Catalysed by ketol-acid reductoisomerase: Mnod_2857.
8. (R)-3-Hydroxy-3-methyl-2-oxopentanoate => (R)-2,3-Dihydroxy-3-methylpentanoate. (R)-2,3-Dihydroxy-3-methylpentanoate + NADP+ <=> (R)-3-Hydroxy-3-methyl-2-oxopentanoate + NADPH + H+ (R05068, EC 1.1.1.86). Catalysed by ketol-acid reductoisomerase: Mnod_2857.
9. (R)-2,3-Dihydroxy-3-methylpentanoate => (S)-3-Methyl-2-oxopentanoic acid. (R)-2,3-Dihydroxy-3-methylpentanoate <=> (S)-3-Methyl-2-oxopentanoic acid + H2O (R05070, EC 4.2.1.9). Catalysed by dihydroxy-acid dehydratase: Mnod_1829, Mnod_5368.
10. (S)-3-Methyl-2-oxopentanoic acid <=> L-Isoleucine. L-Isoleucine + 2-Oxoglutarate <=> (S)-3-Methyl-2-oxopentanoic acid + L-Glutamate (R02199, EC 2.6.1.42). Catalysed by branched-chain amino acid aminotransferase: Mnod_0051, Mnod_1805, Mnod_7270.

[Reaction sequence 2]
1. Oxaloacetate + Acetyl-CoA => Citrate. Citrate + CoA <=> Acetyl-CoA + H2O + Oxaloacetate (R00351, EC 2.3.3.1). Catalysed by citrate synthase: Mnod_1524.
2. Citrate => Isocitrate. Citrate <=> cis-Aconitate + H2O (R01325, EC 4.2.1.3). Catalysed by aconitate hydratase: Mnod_0174, Mnod_2774. Then: Isocitrate <=> cis-Aconitate + H2O (R01900, EC 4.2.1.3). Catalysed by aconitate hydratase: Mnod_0174, Mnod_2774. Alternatively: Citrate <=> Isocitrate (R01324, EC 4.2.1.3). Catalysed by aconitate hydratase: Mnod_0174, Mnod_2774.
3. Isocitrate => 2-Oxoglutarate. Isocitrate + NADP+ <=> Oxalosuccinate + NADPH + H+ (R01899, EC 1.1.1.42). Catalysed by isocitrate dehydrogenase: Mnod_4814. Then: Oxalosuccinate <=> 2-Oxoglutarate + CO2 (R00268, EC 1.1.1.42). Catalysed by isocitrate dehydrogenase: Mnod_4814. Alternatively: Isocitrate + NADP+ <=> 2-Oxoglutarate + CO2 + NADPH + H+ (R00267, EC 1.1.1.42). Catalysed by isocitrate dehydrogenase: Mnod_4814.

[Reaction sequence 3]
1. L-Glutamate => N-Acetyl-L-glutamate. Acetyl-CoA + L-Glutamate <=> CoA + N-Acetyl-L-glutamate (R00259, EC 2.3.1.1). Catalysed by glutamate N-acetyltransferase / amino-acid N-acetyltransferase: Mnod_1714.
2. N-Acetyl-L-glutamate => N-Acetyl-L-glutamate 5-phosphate. ATP + N-Acetyl-L-glutamate <=> ADP + N-Acetyl-L-glutamate 5-phosphate (R02649, EC 2.7.2.8). Catalysed by acetylglutamate kinase: Mnod_1384.
3. N-Acetyl-L-glutamate 5-phosphate => N-Acetyl-L-glutamate 5-semialdehyde. N-Acetyl-L-glutamate 5-semialdehyde + Orthophosphate + NADP+ <=> N-Acetyl-L-glutamate 5-phosphate + NADPH + H+ (R03443, EC 1.2.1.38). Catalysed by N-acetyl-gamma-glutamyl-phosphate reductase: Mnod_5337.
4. N-Acetyl-L-glutamate 5-semialdehyde => N-Acetylornithine. N-Acetylornithine + 2-Oxoglutarate <=> N-Acetyl-L-glutamate 5-semialdehyde + L-Glutamate (R02283, EC 2.6.1.11). Catalysed by acetylornithine/N-succinyldiaminopimelate aminotransferase: Mnod_7457.
5. N-Acetylornithine => L-Ornithine. N-Acetylornithine + H2O <=> Acetate + L-Ornithine (R00669, EC 3.5.1.16). Catalysed by acetylornithine deacetylase: Mnod_2875, Mnod_3650, Mnod_7452. Alternatively: N-Acetylornithine + L-Glutamate <=> L-Ornithine + N-Acetyl-L-glutamate (R02282, EC 2.3.1.35). Catalysed by glutamate N-acetyltransferase / amino-acid N-acetyltransferase: Mnod_1714.

[Reaction sequence 4]
1. 3-Methyl-2-oxobutanoic acid + Acetyl-CoA => alpha-Isopropylmalate. alpha-Isopropylmalate + CoA <=> Acetyl-CoA + 3-Methyl-2-oxobutanoic acid + H2O (R01213, EC 2.3.3.13). Catalysed by 2-isopropylmalate synthase: Mnod_0953.
2. alpha-Isopropylmalate => (2R,3S)-3-Isopropylmalate. alpha-Isopropylmalate <=> 2-Isopropylmaleate + H2O (R03968, EC 4.2.1.33). Catalysed by 3-isopropylmalate/(R)-2-methylmalate dehydratase large subunit: Mnod_1416, Mnod_2261, Mnod_3061; 3-isopropylmalate/(R)-2-methylmalate dehydratase small subunit: Mnod_0041, Mnod_2260, Mnod_3062. Then: (2R,3S)-3-Isopropylmalate <=> 2-Isopropylmaleate + H2O (R04001, EC 4.2.1.33). Catalysed by 3-isopropylmalate/(R)-2-methylmalate dehydratase large subunit: Mnod_1416, Mnod_2261, Mnod_3061; 3-isopropylmalate/(R)-2-methylmalate dehydratase small subunit: Mnod_0041, Mnod_2260, Mnod_3062.
3. (2R,3S)-3-Isopropylmalate => 4-Methyl-2-oxopentanoate. (2R,3S)-3-Isopropylmalate + NAD+ <=> (2S)-2-Isopropyl-3-oxosuccinate + NADH + H+ (R04426, EC 1.1.1.85). Catalysed by 3-isopropylmalate dehydrogenase: Mnod_2259, Mnod_7390. Then: 4-Methyl-2-oxopentanoate + CO2 <=> (2S)-2-Isopropyl-3-oxosuccinate (R01652). Non-enzymatic.

[Reaction sequence 5 (genes listed for only part of it)]
1. Pyruvate => (R)-2-Methylmalate. Reaction R07399. No gene is listed for this step.
2. (R)-2-Methylmalate => 2-Methylmaleate. (R)-2-Methylmalate <=> 2-Methylmaleate + H2O (R03896, EC 4.2.1.35). Catalysed by 3-isopropylmalate/(R)-2-methylmalate dehydratase large subunit: Mnod_1416, Mnod_2261, Mnod_3061; 3-isopropylmalate/(R)-2-methylmalate dehydratase small subunit: Mnod_0041, Mnod_2260, Mnod_3062.
3. 2-Methylmaleate => D-erythro-3-Methylmalate. 2-Methylmaleate + H2O <=> D-erythro-3-Methylmalate (R03898, EC 4.2.1.35). Catalysed by 3-isopropylmalate/(R)-2-methylmalate dehydratase large subunit: Mnod_1416, Mnod_2261, Mnod_3061; 3-isopropylmalate/(R)-2-methylmalate dehydratase small subunit: Mnod_0041, Mnod_2260, Mnod_3062.
4. D-erythro-3-Methylmalate => 2-Oxobutanoate. 2-Oxobutanoate + CO2 + NADH + H+ <=> D-erythro-3-Methylmalate + NAD+ (R00994, EC 1.1.1.85). Catalysed by 3-isopropylmalate dehydrogenase: Mnod_2259, Mnod_7390.

[Further reactions]
* L-Aspartate => 4-Phospho-L-aspartate. ATP + L-Aspartate <=> ADP + 4-Phospho-L-aspartate (R00480, EC 2.7.2.4). Catalysed by aspartate kinase: Mnod_0110.
* 4-Phospho-L-aspartate => L-Aspartate 4-semialdehyde. L-Aspartate 4-semialdehyde + Orthophosphate + NADP+ <=> 4-Phospho-L-aspartate + NADPH + H+ (R02291, EC 1.2.1.11). Catalysed by aspartate-semialdehyde dehydrogenase: Mnod_0238.
* Links 2-Oxoglutarate + L-Phenylalanine and L-Glutamate + Phenylpyruvate. L-Phenylalanine + 2-Oxoglutarate <=> Phenylpyruvate + L-Glutamate (R00694, EC 2.6.1.1). Catalysed by aspartate aminotransferase: Mnod_0890, Mnod_1959, Mnod_8484.
* Links 2-Oxoglutarate + L-Tyrosine and L-Glutamate + 3-(4-Hydroxyphenyl)pyruvate. L-Tyrosine + 2-Oxoglutarate <=> 3-(4-Hydroxyphenyl)pyruvate + L-Glutamate (R00734, EC 2.6.1.1). Catalysed by aspartate aminotransferase: Mnod_0890, Mnod_1959, Mnod_8484.
* 2-Oxoglutarate => Succinyl-CoA. 2-Oxoglutarate + CoA + NAD+ <=> Succinyl-CoA + CO2 + NADH + H+ (R08549, EC 1.2.1.105). Catalysed by 2-oxoglutarate dehydrogenase E1 component: Mnod_1126; dihydrolipoyl dehydrogenase: Mnod_1130, Mnod_6519, Mnod_7193; 2-oxoglutarate dehydrogenase E2 component (dihydrolipoamide succinyltransferase): Mnod_1128.
* 2-Oxoadipate => Glutaryl-CoA. 2-Oxoadipate + CoA + NAD+ <=> Glutaryl-CoA + CO2 + NADH + H+ (R01933, EC 1.2.1.-). Catalysed by dihydrolipoyl dehydrogenase: Mnod_1130, Mnod_6519, Mnod_7193; 2-oxoglutarate dehydrogenase E2 component (dihydrolipoamide succinyltransferase): Mnod_1128.
* Pyruvate => Acetyl-CoA. Pyruvate + CoA + NAD+ <=> Acetyl-CoA + CO2 + NADH + H+ (R00209, EC 1.2.1.104). Catalysed by pyruvate dehydrogenase E1 component subunit alpha: Mnod_6515; pyruvate dehydrogenase E1 component subunit beta: Mnod_6516; pyruvate dehydrogenase E1 component: Mnod_5820, Mnod_7191; dihydrolipoyl dehydrogenase: Mnod_1130, Mnod_6519, Mnod_7193; pyruvate dehydrogenase E2 component (dihydrolipoyllysine-residue acetyltransferase): Mnod_5821, Mnod_6518, Mnod_7192.
* 3-Methyl-2-oxobutanoic acid => 2-Methylpropanoyl-CoA. 3-Methyl-2-oxobutanoic acid + CoA + NAD+ <=> 2-Methylpropanoyl-CoA + CO2 + NADH + H+ (R01210, EC 1.2.1.25). Catalysed by 2-oxoisovalerate dehydrogenase E1 component subunit alpha: Mnod_3376; 2-oxoisovalerate dehydrogenase E1 component subunit beta: Mnod_3377; dihydrolipoyl dehydrogenase: Mnod_1130, Mnod_6519, Mnod_7193; 2-oxoisovalerate dehydrogenase E2 component (dihydrolipoyl transacylase): Mnod_3378.
* 2-Oxobutanoate <=> (S)-2-Aminobutanoate. (S)-2-Aminobutanoate + 2-Oxoglutarate <=> 2-Oxobutanoate + L-Glutamate (R10991, EC 2.6.1.42). Catalysed by branched-chain amino acid aminotransferase: Mnod_0051, Mnod_1805, Mnod_7270.
* (S)-3-Methyl-2-oxopentanoic acid => (S)-2-Methylbutanoyl-CoA. (S)-3-Methyl-2-oxopentanoic acid + CoA + NAD+ <=> (S)-2-Methylbutanoyl-CoA + CO2 + NADH + H+ (R03171, EC 1.2.1.25). Catalysed by 2-oxoisovalerate dehydrogenase E1 component subunit alpha: Mnod_3376; 2-oxoisovalerate dehydrogenase E1 component subunit beta: Mnod_3377; dihydrolipoyl dehydrogenase: Mnod_1130, Mnod_6519, Mnod_7193; 2-oxoisovalerate dehydrogenase E2 component (dihydrolipoyl transacylase): Mnod_3378.
* Oxaloacetate <=> L-Aspartate. L-Aspartate + 2-Oxoglutarate <=> Oxaloacetate + L-Glutamate (R00355, EC 2.6.1.1). Catalysed by aspartate aminotransferase: Mnod_0890, Mnod_1959, Mnod_8484.
* alpha-Isopropylmalate => (2R,3S)-3-Isopropylmalate. (2R,3S)-3-Isopropylmalate <=> alpha-Isopropylmalate (R10170, EC 4.2.1.33). Catalysed by 3-isopropylmalate/(R)-2-methylmalate dehydratase large subunit: Mnod_1416, Mnod_2261, Mnod_3061; 3-isopropylmalate/(R)-2-methylmalate dehydratase small subunit: Mnod_0041, Mnod_2260, Mnod_3062.
* (2R,3S)-3-Isopropylmalate => 4-Methyl-2-oxopentanoate. (2R,3S)-3-Isopropylmalate + NAD+ <=> 4-Methyl-2-oxopentanoate + CO2 + NADH + H+ (R10052, EC 1.1.1.85). Catalysed by 3-isopropylmalate dehydrogenase: Mnod_2259, Mnod_7390.
* 4-Methyl-2-oxopentanoate <=> L-Leucine. L-Leucine + 2-Oxoglutarate <=> 4-Methyl-2-oxopentanoate + L-Glutamate (R01090, EC 2.6.1.42). Catalysed by branched-chain amino acid aminotransferase: Mnod_0051, Mnod_1805, Mnod_7270.
* 4-Methyl-2-oxopentanoate => 3-Methylbutanoyl-CoA. 4-Methyl-2-oxopentanoate + CoA + NAD+ <=> 3-Methylbutanoyl-CoA + CO2 + NADH + H+ (R01651, EC 1.2.1.25). Catalysed by 2-oxoisovalerate dehydrogenase E1 component subunit alpha: Mnod_3376; 2-oxoisovalerate dehydrogenase E1 component subunit beta: Mnod_3377; dihydrolipoyl dehydrogenase: Mnod_1130, Mnod_6519, Mnod_7193; 2-oxoisovalerate dehydrogenase E2 component (dihydrolipoyl transacylase): Mnod_3378.
* L-Alanine <=> Pyruvate. L-Alanine + Glyoxylate <=> Pyruvate + Glycine (R00369, EC 2.6.1.44). Catalysed by alanine-glyoxylate transaminase / serine-glyoxylate transaminase / serine-pyruvate transaminase: Mnod_2767, Mnod_4911, Mnod_7112.
* 2-(2'-Methylthio)ethylmalic acid <=> 3-(2'-Methylthio)ethylmalic acid (R08620, EC 4.2.1.170). Catalysed by 3-isopropylmalate/(R)-2-methylmalate dehydratase large subunit: Mnod_1416, Mnod_2261, Mnod_3061.
* Links 2-Oxo-5-methylthiopentanoic acid and Homomethionine. 2-Oxo-5-methylthiopentanoic acid + L-Amino acid <=> Homomethionine + 2-Oxo acid (R08622, EC 2.6.1.-). Catalysed by branched-chain amino acid aminotransferase: Mnod_0051, Mnod_1805, Mnod_7270.
* 2-(3'-Methylthio)propylmalic acid <=> 3-(3'-Methylthio)propylmalic acid (R08624, EC 4.2.1.170). Catalysed by 3-isopropylmalate/(R)-2-methylmalate dehydratase large subunit: Mnod_1416, Mnod_2261, Mnod_3061.
* Links 2-Oxo-6-methylthiohexanoic acid and Dihomomethionine. 2-Oxo-6-methylthiohexanoic acid + L-Amino acid <=> Dihomomethionine + 2-Oxo acid (R08626, EC 2.6.1.-). Catalysed by branched-chain amino acid aminotransferase: Mnod_0051, Mnod_1805, Mnod_7270.
* 2-(4'-Methylthio)butylmalic acid <=> 3-(4'-Methylthio)butylmalic acid (R08628, EC 4.2.1.170). Catalysed by 3-isopropylmalate/(R)-2-methylmalate dehydratase large subunit: Mnod_1416, Mnod_2261, Mnod_3061.
* 2-(5'-Methylthio)pentylmalic acid <=> 3-(5'-Methylthio)pentylmalic acid (R08634, EC 4.2.1.170). Catalysed by 3-isopropylmalate/(R)-2-methylmalate dehydratase large subunit: Mnod_1416, Mnod_2261, Mnod_3061.
* 2-(6'-Methylthio)hexylmalic acid <=> 3-(6'-Methylthio)hexylmalic acid (R08641, EC 4.2.1.170). Catalysed by 3-isopropylmalate/(R)-2-methylmalate dehydratase large subunit: Mnod_1416, Mnod_2261, Mnod_3061.
* 2-(7'-Methylthio)heptylmalic acid <=> 3-(7'-Methylthio)heptylmalic acid (R08645, EC 4.2.1.170). Catalysed by 3-isopropylmalate/(R)-2-methylmalate dehydratase large subunit: Mnod_1416, Mnod_2261, Mnod_3061.

The pathway described above: 2-Oxocarboxylic acid metabolism - Methylobacterium nodulans
KEGG pathway mno01210
Class: Pathway map

[Modules complete in this genome]
* Valine/isoleucine biosynthesis, pyruvate => valine / 2-oxobutanoate => isoleucine (M00019)
* Ornithine biosynthesis, glutamate => ornithine (M00028)
* Citrate cycle, first carbon oxidation, oxaloacetate => 2-oxoglutarate (M00010)
* Citrate cycle, second carbon oxidation, 2-oxoglutarate => oxaloacetate (M00011)
* Leucine biosynthesis, 2-oxoisovalerate => 2-oxoisocaproate (M00432)
* Pyruvate oxidation, pyruvate => acetyl-CoA (M00307)
